C5-Branched dibasic acid metabolism in Streptococcus pneumoniae serotype 3 (strain OXC141)
Subsystem of Path2Models BMID000000142545, a genome-scale metabolic model of Streptococcus pneumoniae serotype 3 (strain OXC141). It holds 4 reactions and 4 genes.
The model assigns no subsystems; reactions are grouped by the KEGG pathway of their KEGG reaction, so a group may be only a fragment of its pathway. Arrows are two-way because the pipeline did not curate directions.

reaction | equation | compartment | EC | gene rule | PMID
R03898 | H2O + citraconate(2-) <=> D-erythro-3-methylmalate(2-) | intracellular | 4.2.1.35 | SPNOXC_11220 | -
(R)-2-Methylmalate hydro-lyase | H2O + citraconate(2-) <=> D-citramalate(2-) | intracellular | 4.2.1.35 | SPNOXC_11220 | -
pyruvate:pyruvate acetaldehydetransferase (decarboxylating) | H(+) + 2 pyruvate <=> CO(2) + 2-acetyllactate | intracellular | 2.2.1.6, 4.1.3.18 | SPNOXC_04300 or SPNOXC_04310 | -
2-Acetolactate carboxy-lyase | H(+) + 2-acetyllactate <=> CO(2) + (R)-acetoin | intracellular | 4.1.1.5 | SPNOXC_12240 | -